modelKMX_Glucoseoxidase (edkerk/pcSecYeastSpecies): Reactions with no subsystem (part 41 of 106)
Organism: an organism or community that the file does not name
17130 reactions and 738 genes.

8619. r_KLMA_70050_SP_degradation
   27 ATP + 27 H2O + KLMA 70050 sp -> 27 H+ + 27 ADP + 27 phosphate + 2 L-glycine + L-glutamate + L-alanine + 2 L-arginine + L-cysteine + L-methionine + 5 L-leucine + 4 L-valine + L-lysine + L-histidine + 2 L-phenylalanine  (cytoplasm)

8620. r_KLMA_70077_subunit_degradation
   1146 ATP + 1146 H2O + KLMA 70077 subunit -> 1146 H+ + 1146 ADP + 1146 phosphate + 47 L-glycine + 70 L-serine + 56 L-glutamate + 27 L-glutamine + 48 L-aspartate + 43 L-alanine + 51 L-asparagine + 33 L-arginine + 48 L-threonine + 12 L-cysteine + 17 L-tryptophan + 24 L-methionine + 78 L-leucine + 61 L-valine + 56 L-isoleucine + 74 L-lysine + 53 L-proline + 19 L-histidine + 34 L-phenylalanine + 32 L-tyrosine  (cytoplasm)

8621. r_KLMA_70086_SP_degradation
   27 ATP + 27 H2O + KLMA 70086 sp -> 27 H+ + 27 ADP + 27 phosphate + 5 L-glycine + 3 L-serine + L-alanine + L-methionine + L-leucine + 5 L-valine + 2 L-isoleucine + 2 L-lysine + L-tyrosine  (cytoplasm)

8622. r_KLMA_70104_SP_degradation
   31 ATP + 31 H2O + KLMA 70104 sp -> 31 H+ + 31 ADP + 31 phosphate + L-serine + L-glutamine + 5 L-alanine + L-arginine + 2 L-threonine + L-methionine + 7 L-leucine + L-isoleucine + L-lysine + L-proline + 3 L-phenylalanine  (cytoplasm)

8623. r_KLMA_70152_SP_degradation
   27 ATP + 27 H2O + KLMA 70152 sp -> 27 H+ + 27 ADP + 27 phosphate + 3 L-glycine + 4 L-serine + L-glutamine + 2 L-alanine + 2 L-threonine + L-cysteine + L-methionine + 2 L-leucine + 2 L-valine + 2 L-isoleucine + L-histidine  (cytoplasm)

8624. r_KLMA_70175_subunit_degradation
   1116 ATP + 1116 H2O + KLMA 70175 subunit -> 1116 H+ + 1116 ADP + 1116 phosphate + 64 L-glycine + 76 L-serine + 51 L-glutamate + 33 L-glutamine + 41 L-aspartate + 66 L-alanine + 49 L-asparagine + 31 L-arginine + 50 L-threonine + 7 L-cysteine + 8 L-tryptophan + 7 L-methionine + 85 L-leucine + 68 L-valine + 61 L-isoleucine + 57 L-lysine + 35 L-proline + 14 L-histidine + 28 L-phenylalanine + 29 L-tyrosine  (cytoplasm)

8625. r_KLMA_70184_subunit_degradation
   560 ATP + 560 H2O + KLMA 70184 subunit -> 560 H+ + 560 ADP + 560 phosphate + 40 L-glycine + 37 L-serine + 16 L-glutamate + 13 L-glutamine + 27 L-aspartate + 31 L-alanine + 22 L-asparagine + 15 L-arginine + 34 L-threonine + 5 L-cysteine + 3 L-tryptophan + 11 L-methionine + 44 L-leucine + 22 L-valine + 30 L-isoleucine + 23 L-lysine + 23 L-proline + 10 L-histidine + 18 L-phenylalanine + 8 L-tyrosine  (cytoplasm)

8626. r_KLMA_70185_SP_degradation
   27 ATP + 27 H2O + KLMA 70185 sp -> 27 H+ + 27 ADP + 27 phosphate + L-glycine + L-serine + L-aspartate + L-asparagine + 2 L-threonine + L-cysteine + L-methionine + 2 L-leucine + 3 L-valine + 3 L-isoleucine + 2 L-phenylalanine + 3 L-tyrosine  (cytoplasm)

8627. r_KLMA_70191_SP_degradation
   27 ATP + 27 H2O + KLMA 70191 sp -> 27 H+ + 27 ADP + 27 phosphate + L-glycine + 5 L-serine + 2 L-glutamine + 3 L-asparagine + L-methionine + 2 L-leucine + 2 L-lysine + 4 L-proline + L-phenylalanine  (cytoplasm)

8628. r_KLMA_70199_SP_degradation
   27 ATP + 27 H2O + KLMA 70199 sp -> 27 H+ + 27 ADP + 27 phosphate + 2 L-serine + 2 L-aspartate + 3 L-alanine + 2 L-threonine + L-cysteine + L-tryptophan + L-methionine + 5 L-leucine + L-valine + L-isoleucine + L-histidine + L-tyrosine  (cytoplasm)

8629. r_KLMA_70202_SP_degradation
   27 ATP + 27 H2O + KLMA 70202 sp -> 27 H+ + 27 ADP + 27 phosphate + 2 L-glycine + 3 L-serine + L-glutamine + 2 L-alanine + L-asparagine + L-arginine + 3 L-threonine + L-methionine + L-leucine + 3 L-valine + 2 L-isoleucine + L-phenylalanine  (cytoplasm)

8630. r_KLMA_70216_SP_degradation
   27 ATP + 27 H2O + KLMA 70216 sp -> 27 H+ + 27 ADP + 27 phosphate + L-glycine + 2 L-serine + L-glutamate + 2 L-glutamine + L-aspartate + 3 L-alanine + L-methionine + L-leucine + L-valine + L-isoleucine + 2 L-proline + 4 L-phenylalanine + L-tyrosine  (cytoplasm)

8631. r_KLMA_70223_SP_degradation
   27 ATP + 27 H2O + KLMA 70223 sp -> 27 H+ + 27 ADP + 27 phosphate + 3 L-glycine + L-aspartate + 2 L-alanine + L-threonine + L-cysteine + L-methionine + 4 L-leucine + 5 L-valine + L-isoleucine + L-lysine + L-phenylalanine  (cytoplasm)

8632. r_KLMA_70251_SP_degradation
   28 ATP + 28 H2O + KLMA 70251 sp -> 28 H+ + 28 ADP + 28 phosphate + 2 L-glycine + 2 L-aspartate + L-alanine + 2 L-asparagine + L-threonine + L-methionine + 2 L-leucine + 2 L-valine + L-isoleucine + 4 L-lysine + 2 L-proline + 2 L-phenylalanine  (cytoplasm)

8633. r_KLMA_70261_subunit_degradation
   683 ATP + 683 H2O + KLMA 70261 subunit -> 683 H+ + 683 ADP + 683 phosphate + 38 L-glycine + 46 L-serine + 39 L-glutamate + 18 L-glutamine + 21 L-aspartate + 28 L-alanine + 28 L-asparagine + 23 L-arginine + 33 L-threonine + 8 L-cysteine + 15 L-tryptophan + 9 L-methionine + 42 L-leucine + 37 L-valine + 38 L-isoleucine + 23 L-lysine + 24 L-proline + 12 L-histidine + 24 L-phenylalanine + 21 L-tyrosine  (cytoplasm)

8634. r_KLMA_70262_SP_degradation
   27 ATP + 27 H2O + KLMA 70262 sp -> 27 H+ + 27 ADP + 27 phosphate + L-glycine + 3 L-serine + L-glutamate + L-aspartate + 3 L-asparagine + L-tryptophan + L-methionine + 2 L-leucine + L-valine + 2 L-isoleucine + L-lysine + 2 L-proline + L-histidine + L-tyrosine  (cytoplasm)

8635. r_KLMA_70286_subunit_degradation
   721 ATP + 721 H2O + KLMA 70286 subunit -> 721 H+ + 721 ADP + 721 phosphate + 48 L-glycine + 25 L-serine + 42 L-glutamate + 15 L-glutamine + 39 L-aspartate + 32 L-alanine + 22 L-asparagine + 19 L-arginine + 36 L-threonine + 3 L-cysteine + 12 L-tryptophan + 15 L-methionine + 49 L-leucine + 19 L-valine + 34 L-isoleucine + 41 L-lysine + 35 L-proline + 13 L-histidine + 29 L-phenylalanine + 28 L-tyrosine  (cytoplasm)

8636. r_KLMA_70289_SP_degradation
   27 ATP + 27 H2O + KLMA 70289 sp -> 27 H+ + 27 ADP + 27 phosphate + 2 L-glycine + L-serine + 2 L-glutamate + 2 L-alanine + 3 L-threonine + L-cysteine + L-tryptophan + L-methionine + 2 L-leucine + 2 L-valine + 2 L-isoleucine + L-phenylalanine + L-tyrosine  (cytoplasm)

8637. r_KLMA_70295_SP_degradation
   27 ATP + 27 H2O + KLMA 70295 sp -> 27 H+ + 27 ADP + 27 phosphate + L-glycine + 2 L-serine + 3 L-glutamate + 6 L-glutamine + L-asparagine + L-methionine + 2 L-leucine + 2 L-lysine + L-proline + L-histidine + L-phenylalanine  (cytoplasm)

8638. r_KLMA_70307_subunit_degradation
   478 ATP + 478 H2O + KLMA 70307 subunit -> 478 H+ + 478 ADP + 478 phosphate + 15 L-glycine + 22 L-serine + 24 L-glutamate + 10 L-glutamine + 24 L-aspartate + 16 L-alanine + 10 L-asparagine + 24 L-arginine + 34 L-threonine + 3 L-cysteine + 11 L-tryptophan + 8 L-methionine + 36 L-leucine + 17 L-valine + 22 L-isoleucine + 38 L-lysine + 17 L-proline + 11 L-histidine + 16 L-phenylalanine + 11 L-tyrosine  (cytoplasm)

8639. r_KLMA_70313_SP_degradation
   27 ATP + 27 H2O + KLMA 70313 sp -> 27 H+ + 27 ADP + 27 phosphate + 3 L-glycine + L-serine + 3 L-alanine + 2 L-asparagine + L-threonine + L-methionine + L-leucine + 5 L-valine + 2 L-lysine + 2 L-proline  (cytoplasm)

8640. r_KLMA_70339_subunit_degradation
   612 ATP + 612 H2O + KLMA 70339 subunit -> 612 H+ + 612 ADP + 612 phosphate + 28 L-glycine + 34 L-serine + 37 L-glutamate + 14 L-glutamine + 32 L-aspartate + 17 L-alanine + 21 L-asparagine + 25 L-arginine + 23 L-threonine + 7 L-cysteine + 9 L-tryptophan + 9 L-methionine + 44 L-leucine + 37 L-valine + 28 L-isoleucine + 38 L-lysine + 18 L-proline + 14 L-histidine + 22 L-phenylalanine + 15 L-tyrosine  (cytoplasm)

8641. r_KLMA_70359_subunit_degradation
   1264 ATP + 1264 H2O + KLMA 70359 subunit -> 1264 H+ + 1264 ADP + 1264 phosphate + 77 L-glycine + 49 L-serine + 64 L-glutamate + 33 L-glutamine + 51 L-aspartate + 84 L-alanine + 40 L-asparagine + 40 L-arginine + 57 L-threonine + 12 L-cysteine + 2 L-tryptophan + 19 L-methionine + 82 L-leucine + 78 L-valine + 78 L-isoleucine + 84 L-lysine + 50 L-proline + 21 L-histidine + 27 L-phenylalanine + 26 L-tyrosine  (cytoplasm)

8642. r_KLMA_70377_SP_degradation
   27 ATP + 27 H2O + KLMA 70377 sp -> 27 H+ + 27 ADP + 27 phosphate + 4 L-glycine + L-serine + L-glutamate + L-alanine + 2 L-asparagine + 3 L-arginine + 2 L-threonine + L-methionine + 2 L-leucine + 2 L-lysine + L-proline + L-phenylalanine  (cytoplasm)

8643. r_KLMA_70424_subunit_degradation
   733 ATP + 733 H2O + KLMA 70424 subunit -> 733 H+ + 733 ADP + 733 phosphate + 36 L-glycine + 47 L-serine + 24 L-glutamate + 20 L-glutamine + 24 L-aspartate + 42 L-alanine + 20 L-asparagine + 23 L-arginine + 32 L-threonine + 6 L-cysteine + 7 L-tryptophan + 12 L-methionine + 70 L-leucine + 42 L-valine + 32 L-isoleucine + 24 L-lysine + 18 L-proline + 20 L-histidine + 43 L-phenylalanine + 23 L-tyrosine  (cytoplasm)

8644. r_KLMA_70426_subunit_degradation
   1212 ATP + 1212 H2O + KLMA 70426 subunit -> 1212 H+ + 1212 ADP + 1212 phosphate + 79 L-glycine + 68 L-serine + 46 L-glutamate + 38 L-glutamine + 42 L-aspartate + 97 L-alanine + 42 L-asparagine + 48 L-arginine + 53 L-threonine + 7 L-cysteine + 10 L-tryptophan + 13 L-methionine + 79 L-leucine + 76 L-valine + 47 L-isoleucine + 56 L-lysine + 40 L-proline + 21 L-histidine + 45 L-phenylalanine + 27 L-tyrosine  (cytoplasm)

8645. r_KLMA_70427_SP_degradation
   27 ATP + 27 H2O + KLMA 70427 sp -> 27 H+ + 27 ADP + 27 phosphate + 2 L-asparagine + 5 L-arginine + 2 L-threonine + L-methionine + 3 L-leucine + 3 L-valine + L-isoleucine + L-proline + 2 L-phenylalanine + L-tyrosine  (cytoplasm)

8646. r_KLMA_70429_subunit_degradation
   743 ATP + 743 H2O + KLMA 70429 subunit -> 743 H+ + 743 ADP + 743 phosphate + 37 L-glycine + 56 L-serine + 37 L-glutamate + 31 L-glutamine + 34 L-aspartate + 43 L-alanine + 21 L-asparagine + 22 L-arginine + 31 L-threonine + 8 L-cysteine + 12 L-tryptophan + 14 L-methionine + 45 L-leucine + 35 L-valine + 27 L-isoleucine + 42 L-lysine + 19 L-proline + 15 L-histidine + 26 L-phenylalanine + 18 L-tyrosine  (cytoplasm)

8647. r_KLMA_70443_subunit_degradation
   686 ATP + 686 H2O + KLMA 70443 subunit -> 686 H+ + 686 ADP + 686 phosphate + 35 L-glycine + 26 L-serine + 29 L-glutamate + 14 L-glutamine + 36 L-aspartate + 44 L-alanine + 26 L-asparagine + 26 L-arginine + 35 L-threonine + 6 L-cysteine + 5 L-tryptophan + 14 L-methionine + 49 L-leucine + 41 L-valine + 30 L-isoleucine + 38 L-lysine + 22 L-proline + 13 L-histidine + 19 L-phenylalanine + 21 L-tyrosine  (cytoplasm)

8648. r_KLMA_70444_subunit_degradation
   616 ATP + 616 H2O + KLMA 70444 subunit -> 616 H+ + 616 ADP + 616 phosphate + 37 L-glycine + 43 L-serine + 29 L-glutamate + 16 L-glutamine + 21 L-aspartate + 25 L-alanine + 25 L-asparagine + 20 L-arginine + 23 L-threonine + 6 L-cysteine + 6 L-tryptophan + 16 L-methionine + 53 L-leucine + 29 L-valine + 26 L-isoleucine + 27 L-lysine + 26 L-proline + 16 L-histidine + 14 L-phenylalanine + 17 L-tyrosine  (cytoplasm)

8649. r_KLMA_70448_subunit_degradation
   585 ATP + 585 H2O + KLMA 70448 subunit -> 585 H+ + 585 ADP + 585 phosphate + 17 L-glycine + 35 L-serine + 30 L-glutamate + 16 L-glutamine + 27 L-aspartate + 22 L-alanine + 27 L-asparagine + 27 L-arginine + 21 L-threonine + 8 L-cysteine + 4 L-tryptophan + 17 L-methionine + 38 L-leucine + 30 L-valine + 28 L-isoleucine + 45 L-lysine + 19 L-proline + 4 L-histidine + 19 L-phenylalanine + 17 L-tyrosine  (cytoplasm)

8650. r_KLMA_70456_SP_degradation
   26 ATP + 26 H2O + KLMA 70456 sp -> 26 H+ + 26 ADP + 26 phosphate + L-serine + 3 L-alanine + L-asparagine + L-threonine + L-cysteine + L-tryptophan + L-methionine + 3 L-leucine + 2 L-valine + 2 L-lysine + 4 L-phenylalanine  (cytoplasm)

8651. r_KLMA_70459_SP_degradation
   27 ATP + 27 H2O + KLMA 70459 sp -> 27 H+ + 27 ADP + 27 phosphate + 2 L-serine + 3 L-glutamate + 2 L-aspartate + L-arginine + 2 L-threonine + 2 L-methionine + L-leucine + L-valine + 2 L-isoleucine + 4 L-lysine + L-proline  (cytoplasm)

8652. r_KLMA_80005_SP_degradation
   27 ATP + 27 H2O + KLMA 80005 sp -> 27 H+ + 27 ADP + 27 phosphate + 3 L-glycine + L-serine + L-aspartate + 3 L-alanine + L-arginine + L-cysteine + L-tryptophan + L-methionine + 2 L-leucine + 2 L-valine + L-isoleucine + 2 L-lysine + L-proline + L-phenylalanine  (cytoplasm)

8653. r_KLMA_80015_SP_degradation
   27 ATP + 27 H2O + KLMA 80015 sp -> 27 H+ + 27 ADP + 27 phosphate + L-glycine + L-serine + L-glutamate + 2 L-aspartate + L-asparagine + 2 L-arginine + 2 L-threonine + L-methionine + 4 L-leucine + 2 L-valine + 2 L-lysine + L-histidine + L-phenylalanine  (cytoplasm)

8654. r_KLMA_80028_subunit_degradation
   627 ATP + 627 H2O + KLMA 80028 subunit -> 627 H+ + 627 ADP + 627 phosphate + 39 L-glycine + 35 L-serine + 36 L-glutamate + 23 L-glutamine + 16 L-aspartate + 46 L-alanine + 27 L-asparagine + 16 L-arginine + 23 L-threonine + 4 L-cysteine + 2 L-tryptophan + 12 L-methionine + 45 L-leucine + 36 L-valine + 31 L-isoleucine + 34 L-lysine + 20 L-proline + 14 L-histidine + 19 L-phenylalanine + 6 L-tyrosine  (cytoplasm)

8655. r_KLMA_80037_SP_degradation
   27 ATP + 27 H2O + KLMA 80037 sp -> 27 H+ + 27 ADP + 27 phosphate + L-glycine + 4 L-serine + 3 L-alanine + 2 L-asparagine + L-arginine + 2 L-threonine + L-methionine + L-valine + 5 L-lysine + L-proline  (cytoplasm)

8656. r_KLMA_80045_SP_degradation
   27 ATP + 27 H2O + KLMA 80045 sp -> 27 H+ + 27 ADP + 27 phosphate + 2 L-glycine + L-asparagine + L-arginine + 2 L-tryptophan + L-methionine + 7 L-leucine + 2 L-valine + L-isoleucine + L-lysine + 2 L-phenylalanine + L-tyrosine  (cytoplasm)

8657. r_KLMA_80049_SP_degradation
   27 ATP + 27 H2O + KLMA 80049 sp -> 27 H+ + 27 ADP + 27 phosphate + L-serine + 2 L-glutamate + 2 L-aspartate + L-alanine + 2 L-arginine + L-methionine + 2 L-leucine + 2 L-valine + L-isoleucine + 3 L-lysine + 2 L-proline + L-histidine + L-phenylalanine  (cytoplasm)

8658. r_KLMA_80062_SP_degradation
   27 ATP + 27 H2O + KLMA 80062 sp -> 27 H+ + 27 ADP + 27 phosphate + L-glycine + 3 L-serine + 7 L-arginine + 6 L-threonine + L-methionine + L-leucine + 2 L-isoleucine  (cytoplasm)

8659. r_KLMA_80063_SP_degradation
   27 ATP + 27 H2O + KLMA 80063 sp -> 27 H+ + 27 ADP + 27 phosphate + 2 L-glycine + 2 L-aspartate + L-alanine + 2 L-asparagine + L-threonine + L-methionine + 2 L-leucine + 2 L-valine + L-isoleucine + 4 L-lysine + 2 L-proline + L-phenylalanine  (cytoplasm)

8660. r_KLMA_80064_SP_degradation
   27 ATP + 27 H2O + KLMA 80064 sp -> 27 H+ + 27 ADP + 27 phosphate + L-glycine + 2 L-serine + L-alanine + 4 L-arginine + L-threonine + 2 L-methionine + 2 L-leucine + 3 L-valine + 2 L-isoleucine + L-phenylalanine + 2 L-tyrosine  (cytoplasm)

8661. r_KLMA_80071_SP_degradation
   27 ATP + 27 H2O + KLMA 80071 sp -> 27 H+ + 27 ADP + 27 phosphate + L-glycine + L-glutamine + 2 L-aspartate + 2 L-asparagine + L-arginine + 2 L-threonine + L-methionine + L-valine + L-isoleucine + 2 L-proline + 3 L-histidine + 2 L-phenylalanine + 2 L-tyrosine  (cytoplasm)

8662. r_KLMA_80074_SP_degradation
   27 ATP + 27 H2O + KLMA 80074 sp -> 27 H+ + 27 ADP + 27 phosphate + 8 L-serine + 4 L-glutamate + L-aspartate + L-alanine + L-arginine + L-methionine + L-leucine + 2 L-valine + L-lysine + L-phenylalanine  (cytoplasm)

8663. r_KLMA_80106_SP_degradation
   27 ATP + 27 H2O + KLMA 80106 sp -> 27 H+ + 27 ADP + 27 phosphate + 4 L-glycine + 2 L-glutamine + L-aspartate + L-arginine + 3 L-threonine + L-cysteine + L-methionine + 2 L-leucine + L-valine + L-isoleucine + L-lysine + L-proline + L-histidine + L-phenylalanine  (cytoplasm)

8664. r_KLMA_80122_SP_degradation
   27 ATP + 27 H2O + KLMA 80122 sp -> 27 H+ + 27 ADP + 27 phosphate + 3 L-glycine + L-serine + L-glutamine + L-aspartate + L-cysteine + L-methionine + 4 L-leucine + 2 L-valine + 2 L-isoleucine + L-proline + 3 L-phenylalanine + L-tyrosine  (cytoplasm)

8665. r_KLMA_80123_SP_degradation
   27 ATP + 27 H2O + KLMA 80123 sp -> 27 H+ + 27 ADP + 27 phosphate + L-glycine + 2 L-serine + 2 L-glutamate + 4 L-alanine + 2 L-asparagine + 3 L-arginine + L-threonine + 2 L-methionine + L-leucine + 2 L-valine + L-tyrosine  (cytoplasm)

8666. r_KLMA_80130_subunit_degradation
   479 ATP + 479 H2O + KLMA 80130 subunit -> 479 H+ + 479 ADP + 479 phosphate + 31 L-glycine + 21 L-serine + 25 L-glutamate + 14 L-glutamine + 21 L-aspartate + 34 L-alanine + 14 L-asparagine + 19 L-arginine + 24 L-threonine + 4 L-cysteine + L-tryptophan + 5 L-methionine + 34 L-leucine + 33 L-valine + 24 L-isoleucine + 25 L-lysine + 16 L-proline + 5 L-histidine + 9 L-phenylalanine + 11 L-tyrosine  (cytoplasm)

8667. r_KLMA_80139_subunit_degradation
   469 ATP + 469 H2O + KLMA 80139 subunit -> 469 H+ + 469 ADP + 469 phosphate + 32 L-glycine + 26 L-serine + 22 L-glutamate + 9 L-glutamine + 18 L-aspartate + 31 L-alanine + 22 L-asparagine + 13 L-arginine + 20 L-threonine + L-cysteine + 2 L-tryptophan + 9 L-methionine + 29 L-leucine + 31 L-valine + 27 L-isoleucine + 29 L-lysine + 13 L-proline + 7 L-histidine + 13 L-phenylalanine + 8 L-tyrosine  (cytoplasm)

8668. r_KLMA_80151_SP_degradation
   35 ATP + 35 H2O + KLMA 80151 sp -> 35 H+ + 35 ADP + 35 phosphate + L-glycine + 3 L-serine + L-glutamate + L-alanine + L-arginine + L-threonine + 2 L-methionine + 9 L-leucine + 2 L-valine + L-isoleucine + L-lysine + 4 L-phenylalanine  (cytoplasm)

8669. r_KLMA_80159_subunit_degradation
   195 ATP + 195 H2O + KLMA 80159 subunit -> 195 H+ + 195 ADP + 195 phosphate + 10 L-glycine + 14 L-serine + 8 L-glutamate + 10 L-glutamine + 6 L-aspartate + 18 L-alanine + 3 L-asparagine + 9 L-arginine + 5 L-threonine + 6 L-tryptophan + 3 L-methionine + 12 L-leucine + 10 L-valine + 8 L-isoleucine + 12 L-lysine + 9 L-proline + L-histidine + 2 L-phenylalanine + 5 L-tyrosine  (cytoplasm)

8670. r_KLMA_80185_SP_degradation
   27 ATP + 27 H2O + KLMA 80185 sp -> 27 H+ + 27 ADP + 27 phosphate + 4 L-serine + 6 L-alanine + L-arginine + 2 L-threonine + L-methionine + 3 L-leucine + 2 L-valine + L-isoleucine + L-tyrosine  (cytoplasm)

8671. r_KLMA_80197_SP_degradation
   27 ATP + 27 H2O + KLMA 80197 sp -> 27 H+ + 27 ADP + 27 phosphate + 3 L-serine + 4 L-glutamate + 2 L-glutamine + L-aspartate + L-alanine + L-asparagine + L-tryptophan + 2 L-methionine + 2 L-isoleucine + 2 L-proline + L-phenylalanine + L-tyrosine  (cytoplasm)

8672. r_KLMA_80204_SP_degradation
   27 ATP + 27 H2O + KLMA 80204 sp -> 27 H+ + 27 ADP + 27 phosphate + L-glycine + 2 L-serine + L-glutamate + 2 L-alanine + L-cysteine + L-tryptophan + L-methionine + 3 L-leucine + 2 L-valine + 3 L-isoleucine + L-lysine + 3 L-phenylalanine  (cytoplasm)

8673. r_KLMA_80221_subunit_degradation
   353 ATP + 353 H2O + KLMA 80221 subunit -> 353 H+ + 353 ADP + 353 phosphate + 20 L-glycine + 21 L-serine + 14 L-glutamate + 11 L-glutamine + 18 L-aspartate + 20 L-alanine + 9 L-asparagine + 13 L-arginine + 9 L-threonine + 5 L-cysteine + L-tryptophan + 4 L-methionine + 25 L-leucine + 29 L-valine + 16 L-isoleucine + 19 L-lysine + 13 L-proline + 7 L-histidine + 12 L-phenylalanine + 7 L-tyrosine  (cytoplasm)

8674. r_KLMA_80225_SP_degradation
   27 ATP + 27 H2O + KLMA 80225 sp -> 27 H+ + 27 ADP + 27 phosphate + 2 L-glycine + 2 L-aspartate + L-alanine + 2 L-asparagine + L-threonine + L-methionine + 2 L-leucine + 2 L-valine + L-isoleucine + 4 L-lysine + 2 L-proline + L-phenylalanine  (cytoplasm)

8675. r_KLMA_80229_SP_degradation
   27 ATP + 27 H2O + KLMA 80229 sp -> 27 H+ + 27 ADP + 27 phosphate + L-glycine + 4 L-serine + L-glutamate + 2 L-glutamine + 2 L-alanine + L-asparagine + 2 L-threonine + L-methionine + 2 L-leucine + 2 L-valine + 2 L-lysine + L-phenylalanine  (cytoplasm)

8676. r_KLMA_80233_subunit_degradation
   941 ATP + 941 H2O + KLMA 80233 subunit -> 941 H+ + 941 ADP + 941 phosphate + 48 L-glycine + 75 L-serine + 26 L-glutamate + 17 L-glutamine + 31 L-aspartate + 40 L-alanine + 41 L-asparagine + 25 L-arginine + 37 L-threonine + 5 L-cysteine + 5 L-tryptophan + 21 L-methionine + 77 L-leucine + 45 L-valine + 57 L-isoleucine + 45 L-lysine + 36 L-proline + 10 L-histidine + 57 L-phenylalanine + 27 L-tyrosine  (cytoplasm)

8677. r_KLMA_80276_SP_degradation
   27 ATP + 27 H2O + KLMA 80276 sp -> 27 H+ + 27 ADP + 27 phosphate + 2 L-glycine + 2 L-serine + L-glutamate + 2 L-alanine + L-asparagine + L-arginine + 3 L-threonine + L-methionine + 2 L-leucine + L-isoleucine + 2 L-proline + L-histidine + L-phenylalanine + L-tyrosine  (cytoplasm)

8678. r_KLMA_80292_SP_degradation
   27 ATP + 27 H2O + KLMA 80292 sp -> 27 H+ + 27 ADP + 27 phosphate + L-serine + L-glutamate + L-glutamine + L-alanine + L-arginine + L-threonine + L-methionine + L-leucine + L-valine + L-isoleucine + 10 L-lysine + L-phenylalanine  (cytoplasm)

8679. r_KLMA_80296_subunit_degradation
   291 ATP + 291 H2O + KLMA 80296 subunit -> 291 H+ + 291 ADP + 291 phosphate + 15 L-glycine + 12 L-serine + 21 L-glutamate + 7 L-glutamine + 13 L-aspartate + 12 L-alanine + 11 L-asparagine + 13 L-arginine + 14 L-threonine + 3 L-cysteine + 2 L-tryptophan + 8 L-methionine + 25 L-leucine + 15 L-valine + 14 L-isoleucine + 15 L-lysine + 12 L-proline + L-histidine + 8 L-phenylalanine + 4 L-tyrosine  (cytoplasm)

8680. r_KLMA_80322_SP_degradation
   27 ATP + 27 H2O + KLMA 80322 sp -> 27 H+ + 27 ADP + 27 phosphate + 2 L-serine + L-glutamate + 3 L-glutamine + L-arginine + L-methionine + 2 L-leucine + 3 L-isoleucine + 3 L-lysine + 3 L-proline + L-histidine + L-phenylalanine  (cytoplasm)

8681. r_KLMA_80336_subunit_degradation
   716 ATP + 716 H2O + KLMA 80336 subunit -> 716 H+ + 716 ADP + 716 phosphate + 29 L-glycine + 52 L-serine + 38 L-glutamate + 23 L-glutamine + 36 L-aspartate + 24 L-alanine + 30 L-asparagine + 24 L-arginine + 25 L-threonine + 11 L-cysteine + 9 L-tryptophan + 15 L-methionine + 57 L-leucine + 31 L-valine + 32 L-isoleucine + 40 L-lysine + 22 L-proline + 13 L-histidine + 17 L-phenylalanine + 24 L-tyrosine  (cytoplasm)

8682. r_KLMA_80375_subunit_degradation
   700 ATP + 700 H2O + KLMA 80375 subunit -> 700 H+ + 700 ADP + 700 phosphate + 21 L-glycine + 38 L-serine + 32 L-glutamate + 21 L-glutamine + 38 L-aspartate + 20 L-alanine + 44 L-asparagine + 22 L-arginine + 28 L-threonine + 6 L-cysteine + 3 L-tryptophan + 10 L-methionine + 71 L-leucine + 25 L-valine + 36 L-isoleucine + 46 L-lysine + 23 L-proline + 13 L-histidine + 21 L-phenylalanine + 22 L-tyrosine  (cytoplasm)

8683. r_KLMA_80379_SP_degradation
   27 ATP + 27 H2O + KLMA 80379 sp -> 27 H+ + 27 ADP + 27 phosphate + L-serine + 3 L-glutamate + 2 L-glutamine + 3 L-aspartate + 2 L-alanine + L-asparagine + L-arginine + L-threonine + L-methionine + 3 L-valine + L-lysine + 2 L-proline  (cytoplasm)

8684. r_KLMA_80395_subunit_degradation
   549 ATP + 549 H2O + KLMA 80395 subunit -> 549 H+ + 549 ADP + 549 phosphate + 37 L-glycine + 20 L-serine + 26 L-glutamate + 17 L-glutamine + 22 L-aspartate + 32 L-alanine + 25 L-asparagine + 15 L-arginine + 19 L-threonine + 5 L-cysteine + L-tryptophan + 4 L-methionine + 43 L-leucine + 31 L-valine + 33 L-isoleucine + 37 L-lysine + 17 L-proline + 10 L-histidine + 18 L-phenylalanine + 12 L-tyrosine  (cytoplasm)

8685. r_KLMA_80408_subunit_degradation
   330 ATP + 330 H2O + KLMA 80408 subunit -> 330 H+ + 330 ADP + 330 phosphate + 12 L-glycine + 12 L-serine + 13 L-glutamate + 14 L-glutamine + 13 L-aspartate + 17 L-alanine + 12 L-asparagine + 18 L-arginine + 12 L-threonine + 14 L-cysteine + 4 L-tryptophan + 10 L-methionine + 24 L-leucine + 8 L-valine + 17 L-isoleucine + 20 L-lysine + 15 L-proline + 3 L-histidine + 5 L-phenylalanine + 12 L-tyrosine  (cytoplasm)

8686. r_KLMA_80415_SP_degradation
   27 ATP + 27 H2O + KLMA 80415 sp -> 27 H+ + 27 ADP + 27 phosphate + L-glycine + L-serine + L-glutamate + 2 L-aspartate + L-alanine + L-asparagine + L-arginine + L-tryptophan + L-methionine + 2 L-leucine + 4 L-valine + L-isoleucine + 2 L-lysine + L-phenylalanine + L-tyrosine  (cytoplasm)

8687. r_KLMA_90002_SP_degradation
   27 ATP + 27 H2O + KLMA 90002 sp -> 27 H+ + 27 ADP + 27 phosphate + L-glycine + L-serine + L-aspartate + 2 L-asparagine + L-threonine + 3 L-methionine + 2 L-leucine + L-valine + 2 L-isoleucine + 2 L-proline + 2 L-phenylalanine + 3 L-tyrosine  (cytoplasm)

8688. r_KLMA_90003_SP_degradation
   27 ATP + 27 H2O + KLMA 90003 sp -> 27 H+ + 27 ADP + 27 phosphate + 4 L-serine + L-aspartate + 3 L-asparagine + L-arginine + 2 L-methionine + 2 L-leucine + L-valine + 2 L-isoleucine + L-lysine + L-proline + L-phenylalanine + 2 L-tyrosine  (cytoplasm)

8689. r_KLMA_90009_SP_degradation
   27 ATP + 27 H2O + KLMA 90009 sp -> 27 H+ + 27 ADP + 27 phosphate + L-glycine + 2 L-glutamine + L-alanine + L-asparagine + L-threonine + L-methionine + 4 L-leucine + 3 L-valine + 2 L-proline + 3 L-phenylalanine + 2 L-tyrosine  (cytoplasm)

8690. r_KLMA_90010_SP_degradation
   27 ATP + 27 H2O + KLMA 90010 sp -> 27 H+ + 27 ADP + 27 phosphate + L-glycine + L-serine + L-glutamate + L-glutamine + L-aspartate + L-asparagine + L-arginine + L-threonine + 2 L-methionine + 4 L-leucine + L-valine + 2 L-isoleucine + L-proline + 3 L-phenylalanine  (cytoplasm)

8691. r_KLMA_90011_SP_degradation
   27 ATP + 27 H2O + KLMA 90011 sp -> 27 H+ + 27 ADP + 27 phosphate + 2 L-serine + L-glutamate + 2 L-glutamine + L-alanine + L-arginine + L-threonine + L-methionine + 2 L-leucine + L-valine + L-lysine + 3 L-proline + 3 L-histidine + 2 L-phenylalanine  (cytoplasm)

8692. r_KLMA_90012_SP_degradation
   27 ATP + 27 H2O + KLMA 90012 sp -> 27 H+ + 27 ADP + 27 phosphate + 4 L-glycine + L-serine + L-glutamine + 3 L-alanine + L-threonine + L-methionine + 4 L-leucine + L-valine + 3 L-isoleucine + L-lysine + L-tyrosine  (cytoplasm)

8693. sec_SRC_complex_formation
   KLMA_20093_folding + KLMA_30417_folding -> sec_SRC_complex  (endoplasmic reticulum membrane)

8694. sec_SPC_complex_formation
   KLMA_60158_folding + KLMA_80067_folding + KLMA_10618_folding + KLMA_70049_folding -> sec_SPC_complex  (endoplasmic reticulum membrane)

8695. sec_Get1_Get2_complex_formation
   KLMA_50145_folding + KLMA_30483_folding -> sec_Get1_Get2_complex  (endoplasmic reticulum membrane)

8696. sec_Bst1p_complex_formation
   KLMA_60296_folding -> sec_Bst1p_complex  (endoplasmic reticulum membrane)

8697. sec_Per1p_complex_formation
   KLMA_10094_folding -> sec_Per1p_complex  (endoplasmic reticulum membrane)

8698. sec_Pmt2p_Pmt5p_Pmt1p_Pmt6p_Pmt4p_Pmt3p_complex_formation
   KLMA_20657_folding + KLMA_30233_folding + KLMA_40486_folding + KLMA_40257_folding -> sec_Pmt2p_Pmt5p_Pmt1p_Pmt6p_Pmt4p_Pmt3p_complex  (endoplasmic reticulum membrane)

8699. sec_Cwh41p_complex_formation
   KLMA_20048_folding -> sec_Cwh41p_complex  (endoplasmic reticulum membrane)

8700. KLMA_10049_DSB_PDI_II_PDI1_ERV2_Ero1p_complex Formation of folding complex with Kar2ATP and disulfide bond formation
   PDI-ox + KLMA_10049_Kar2ATPcplx -> PDI + KLMA_10049_DSB  (endoplasmic reticulum)

8701. KLMA 10049 DSB M9 GPImisfoldII
   KLMA_10049_DSB_M9_misf_G3 -> KLMA_10049_DSB_M9_misf_G4  (endoplasmic reticulum)

8702. KLMA_10049_DSB_M9_Survaliancecplx formation of misfoled protein_Yos9p_Hrd3p_Hrd1p_Usa1p_Der1p
   KLMA_10049_DSB_M9_misf_G4 -> KLMA_10049_DSB_M9_misf_G5  (endoplasmic reticulum)

8703. KLMA_10049_degradation_misfolding_c
   KLMA 10049 misfolding -> KLMA 10049 subunit  (cytoplasm)

8704. r_KLMA_10049_subunit_degradation
   647 ATP + 647 H2O + KLMA 10049 subunit -> 647 H+ + 647 ADP + 647 phosphate + 24 L-glycine + 14 L-serine + 61 L-glutamate + 18 L-glutamine + 39 L-aspartate + 46 L-alanine + 19 L-asparagine + 11 L-arginine + 16 L-threonine + 6 L-cysteine + 4 L-tryptophan + 4 L-methionine + 37 L-leucine + 35 L-valine + 27 L-isoleucine + 44 L-lysine + 31 L-proline + 12 L-histidine + 26 L-phenylalanine + 25 L-tyrosine  (cytoplasm)

8705. KLMA 10049 DSB M8 GLNG Golgi N linked glycosylation I sec Och1p complex
   GDP-alpha-D-mannose[Golgi] + KLMA 10049 DSB M8[Golgi] -> GDP[Golgi] + KLMA 10049 DSB M8 GNG G1[Golgi]  (Golgi)

8706. KLMA 10049 DSB M8 GLNG Golgi N linked glycosylation II sec MPOLI complex
   GDP-alpha-D-mannose[Golgi] + KLMA 10049 DSB M8 GNG G1[Golgi] -> GDP[Golgi] + KLMA 10049 DSB M8 GNG G2[Golgi]  (Golgi)

8707. KLMA 10049 DSB M8 GLNG Golgi N linked glycosylation III sec MPoLII complex
   7.8 GDP-alpha-D-mannose[Golgi] + KLMA 10049 DSB M8 GNG G2[Golgi] -> 7.8 GDP[Golgi] + KLMA 10049 DSB M8 GNG G3[Golgi]  (Golgi)

8708. KLMA 10049 DSB M8 GLNG Golgi N linked glycosylation II sec Mnn1p Mnn2p Mnn5p complex
   GDP-alpha-D-mannose[Golgi] + KLMA 10049 DSB M8 GNG G3[Golgi] -> GDP[Golgi] + KLMA 10049 DSB M8 GNG G4[Golgi]  (Golgi)

8709. KLMA_10049_DSB_M8_GNG_G4 Mature
   KLMA 10049 DSB M8 GNG G4[Golgi] -> KLMA 10049 DSB M8 GNG G4 mature[Golgi]  (Golgi)

8710. KLMA_10049_DSB_M8_GNG_G4_mature_GLER3_final demand
   KLMA_10049_mature -> KLMA_10049_folding  (endoplasmic reticulum)

8711. sec_Pdi1p_complex_formation
   KLMA_10049_folding -> sec_Pdi1p_complex  (endoplasmic reticulum)

8712. sec_Mnl1p_Pdi1p_complex_formation
   KLMA_10049_folding + KLMA_40481_folding -> sec_Mnl1p_Pdi1p_complex  (endoplasmic reticulum)

8713. KLMA_10094_ERAD2B
   KLMA_10094_misf -> KLMA_10094_misf_G1  (endoplasmic reticulum)

8714. KLMA_10094_ER no real function3
   KLMA_10094_misf_G1 -> KLMA_10094_misf_G2  (endoplasmic reticulum)

8715. KLMA_10094_ER no real function4
   KLMA_10094_misf_G2 -> KLMA_10094_misf_G3  (endoplasmic reticulum)

8716. KLMA 10094 GPImisfoldII
   KLMA_10094_misf_G3 -> KLMA_10094_misf_G4  (endoplasmic reticulum)

8717. KLMA 10094 sec Cue1p Ubc6p Ubc7p Hrd1p Hrd3p Der1p complex
   KLMA_10094_misf_G4 -> KLMA_10094_misf_G5  (endoplasmic reticulum)

8718. KLMA_10094_ERADM2_sec_Cue1p_Ubc6p_Ubc7p_Doa10p_complex
   KLMA_10094_misf_G4 -> KLMA_10094_misf_G5  (endoplasmic reticulum)

8719. KLMA 10094 ERAD sec Dsk2p Rad23p Uba1p complex
   KLMA 10094 misf G6 -> KLMA 10094 misfolding  (cytoplasm)

8720. KLMA_10094_degradation_misfolding_c
   KLMA 10094 misfolding -> KLMA 10094 subunit  (cytoplasm)

8721. r_KLMA_10094_subunit_degradation
   419 ATP + 419 H2O + KLMA 10094 subunit -> 419 H+ + 419 ADP + 419 phosphate + 14 L-glycine + 20 L-serine + 10 L-glutamate + 11 L-glutamine + 22 L-aspartate + 17 L-alanine + 12 L-asparagine + 15 L-arginine + 14 L-threonine + 10 L-cysteine + 5 L-tryptophan + 8 L-methionine + 40 L-leucine + 20 L-valine + 22 L-isoleucine + 15 L-lysine + 9 L-proline + 13 L-histidine + 32 L-phenylalanine + 15 L-tyrosine  (cytoplasm)

8722. KLMA_10094_cycle_accumulation
   KLMA_10094_misf -> KLMA_10094_misf2  (endoplasmic reticulum)

8723. KLMA_10094 Mature
   KLMA_10094[Golgi] -> KLMA 10094 mature[Golgi]  (Golgi)

8724. KLMA_10371_ERAD2B
   KLMA_10371_misf -> KLMA_10371_misf_G1  (endoplasmic reticulum)

8725. KLMA_10371_ER no real function3
   KLMA_10371_misf_G1 -> KLMA_10371_misf_G2  (endoplasmic reticulum)

8726. KLMA_10371_ER no real function4
   KLMA_10371_misf_G2 -> KLMA_10371_misf_G3  (endoplasmic reticulum)

8727. KLMA 10371 GPImisfoldII
   KLMA_10371_misf_G3 -> KLMA_10371_misf_G4  (endoplasmic reticulum)

8728. KLMA_10371_Survaliancecplx formation of misfoled protein_Yos9p_Hrd3p_Hrd1p_Usa1p_Der1p
   KLMA_10371_misf_G4 -> KLMA_10371_misf_G5  (endoplasmic reticulum)

8729. KLMA 10371 ERAD sec Dsk2p Rad23p Uba1p complex
   KLMA 10371 misf G6 -> KLMA 10371 misfolding  (cytoplasm)

8730. KLMA_10371_degradation_misfolding_c
   KLMA 10371 misfolding -> KLMA 10371 subunit  (cytoplasm)

8731. r_KLMA_10371_subunit_degradation
   504 ATP + 504 H2O + KLMA 10371 subunit -> 504 H+ + 504 ADP + 504 phosphate + 17 L-glycine + 35 L-serine + 22 L-glutamate + 16 L-glutamine + 19 L-aspartate + 21 L-alanine + 16 L-asparagine + 16 L-arginine + 16 L-threonine + 2 L-cysteine + 3 L-tryptophan + 6 L-methionine + 38 L-leucine + 30 L-valine + 24 L-isoleucine + 32 L-lysine + 21 L-proline + 13 L-histidine + 21 L-phenylalanine + 21 L-tyrosine  (cytoplasm)

8732. KLMA_10371_cycle_accumulation
   KLMA_10371_misf -> KLMA_10371_misf2  (endoplasmic reticulum)

8733. KLMA_10371 Mature
   KLMA_10371[Golgi] -> KLMA 10371 mature[Golgi]  (Golgi)

8734. KLMA 10371 mature transportFromGolgiToOthercompartment
   KLMA 10371 mature[Golgi] -> KLMA 10371 folding[Golgi]  (Golgi)

8735. KLMA_10441_ERAD2B
   KLMA_10441_misf -> KLMA_10441_misf_G1  (endoplasmic reticulum)

8736. KLMA_10441_ER no real function3
   KLMA_10441_misf_G1 -> KLMA_10441_misf_G2  (endoplasmic reticulum)

8737. KLMA_10441_ER no real function4
   KLMA_10441_misf_G2 -> KLMA_10441_misf_G3  (endoplasmic reticulum)

8738. KLMA 10441 GPImisfoldII
   KLMA_10441_misf_G3 -> KLMA_10441_misf_G4  (endoplasmic reticulum)

8739. KLMA_10441_Survaliancecplx formation of misfoled protein_Yos9p_Hrd3p_Hrd1p_Usa1p_Der1p
   KLMA_10441_misf_G4 -> KLMA_10441_misf_G5  (endoplasmic reticulum)

8740. KLMA 10441 ERAD sec Dsk2p Rad23p Uba1p complex
   KLMA 10441 misf G6 -> KLMA 10441 misfolding  (cytoplasm)

8741. KLMA_10441_degradation_misfolding_c
   KLMA 10441 misfolding -> KLMA 10441 subunit  (cytoplasm)

8742. r_KLMA_10441_subunit_degradation
   209 ATP + 209 H2O + KLMA 10441 subunit -> 209 H+ + 209 ADP + 209 phosphate + 6 L-glycine + 6 L-serine + 7 L-glutamate + 9 L-glutamine + 5 L-aspartate + 8 L-alanine + 3 L-asparagine + 7 L-arginine + 7 L-threonine + 2 L-cysteine + 4 L-tryptophan + 5 L-methionine + 21 L-leucine + 10 L-valine + 12 L-isoleucine + 11 L-lysine + 7 L-proline + 3 L-histidine + 18 L-phenylalanine + 11 L-tyrosine  (cytoplasm)

8743. KLMA_10441_cycle_accumulation
   KLMA_10441_misf -> KLMA_10441_misf2  (endoplasmic reticulum)

8744. KLMA_10441 Mature
   KLMA_10441[Golgi] -> KLMA 10441 mature[Golgi]  (Golgi)

8745. KLMA_10448_ERAD2B
   KLMA_10448_misf -> KLMA_10448_misf_G1  (endoplasmic reticulum)

8746. KLMA_10448_ER no real function3
   KLMA_10448_misf_G1 -> KLMA_10448_misf_G2  (endoplasmic reticulum)

8747. KLMA_10448_ER no real function4
   KLMA_10448_misf_G2 -> KLMA_10448_misf_G3  (endoplasmic reticulum)

8748. KLMA 10448 GPImisfoldII
   KLMA_10448_misf_G3 -> KLMA_10448_misf_G4  (endoplasmic reticulum)

8749. KLMA_10448_Survaliancecplx formation of misfoled protein_Yos9p_Hrd3p_Hrd1p_Usa1p_Der1p
   KLMA_10448_misf_G4 -> KLMA_10448_misf_G5  (endoplasmic reticulum)

8750. KLMA 10448 ERAD sec Dsk2p Rad23p Uba1p complex
   KLMA 10448 misf G6 -> KLMA 10448 misfolding  (cytoplasm)

8751. KLMA_10448_degradation_misfolding_c
   KLMA 10448 misfolding -> KLMA 10448 subunit  (cytoplasm)

8752. r_KLMA_10448_subunit_degradation
   252 ATP + 252 H2O + KLMA 10448 subunit -> 252 H+ + 252 ADP + 252 phosphate + 13 L-glycine + 20 L-serine + 12 L-glutamate + 12 L-glutamine + 10 L-aspartate + 10 L-alanine + 7 L-asparagine + 12 L-arginine + 9 L-threonine + 3 L-cysteine + 3 L-tryptophan + 6 L-methionine + 14 L-leucine + 17 L-valine + 11 L-isoleucine + 14 L-lysine + 2 L-proline + 4 L-histidine + 9 L-phenylalanine + 7 L-tyrosine  (cytoplasm)

8753. KLMA_10448_cycle_accumulation
   KLMA_10448_misf -> KLMA_10448_misf2  (endoplasmic reticulum)

8754. KLMA_10448 Mature
   KLMA_10448[Golgi] -> KLMA 10448 mature[Golgi]  (Golgi)

8755. KLMA 10478 M9 ERAD2B
   KLMA_10478_M9_misf -> KLMA_10478_M9_misf_G1  (endoplasmic reticulum)

8756. KLMA 10478 M9 GPImisfoldII
   KLMA_10478_M9_misf_G3 -> KLMA_10478_M9_misf_G4  (endoplasmic reticulum)

8757. KLMA 10478 M9 sec Cue1p Ubc6p Ubc7p Hrd1p Hrd3p Der1p complex
   KLMA_10478_M9_misf_G4 -> KLMA_10478_M9_misf_G5  (endoplasmic reticulum)

8758. KLMA 10478 M9 ERADM2 sec Cue1p Ubc6p Ubc7p Doa10p complex
   KLMA_10478_M9_misf_G4 -> KLMA_10478_M9_misf_G5  (endoplasmic reticulum)

8759. KLMA_10478_degradation_misfolding_c
   KLMA 10478 misfolding -> KLMA 10478 subunit  (cytoplasm)

8760. r_KLMA_10478_subunit_degradation
   793 ATP + 793 H2O + KLMA 10478 subunit -> 793 H+ + 793 ADP + 793 phosphate + 29 L-glycine + 62 L-serine + 48 L-glutamate + 13 L-glutamine + 33 L-aspartate + 33 L-alanine + 32 L-asparagine + 21 L-arginine + 40 L-threonine + 8 L-cysteine + 8 L-tryptophan + 13 L-methionine + 67 L-leucine + 31 L-valine + 33 L-isoleucine + 40 L-lysine + 37 L-proline + 14 L-histidine + 30 L-phenylalanine + 19 L-tyrosine  (cytoplasm)

8761. KLMA 10478 M9 cycle accumulation
   KLMA_10478_M9_misf -> KLMA_10478_M9_misf2  (endoplasmic reticulum)

8762. KLMA 10478 M8 GLNG Golgi N linked glycosylation I sec Och1p complex
   2 GDP-alpha-D-mannose[Golgi] + KLMA 10478 M8[Golgi] -> 2 GDP[Golgi] + KLMA 10478 M8 GNG G1[Golgi]  (Golgi)

8763. KLMA 10478 M8 GLNG Golgi N linked glycosylation II sec MPOLI complex
   2 GDP-alpha-D-mannose[Golgi] + KLMA 10478 M8 GNG G1[Golgi] -> 2 GDP[Golgi] + KLMA 10478 M8 GNG G2[Golgi]  (Golgi)

8764. KLMA 10478 M8 GLNG Golgi N linked glycosylation III sec MPoLII complex
   15.6 GDP-alpha-D-mannose[Golgi] + KLMA 10478 M8 GNG G2[Golgi] -> 15.6 GDP[Golgi] + KLMA 10478 M8 GNG G3[Golgi]  (Golgi)

8765. KLMA 10478 M8 GLNG Golgi N linked glycosylation II sec Mnn1p Mnn2p Mnn5p complex
   2 GDP-alpha-D-mannose[Golgi] + KLMA 10478 M8 GNG G3[Golgi] -> 2 GDP[Golgi] + KLMA 10478 M8 GNG G4[Golgi]  (Golgi)

8766. KLMA_10478_M8_GNG_G4 Mature
   KLMA 10478 M8 GNG G4[Golgi] -> KLMA 10478 M8 GNG G4 mature[Golgi]  (Golgi)

8767. KLMA_10478_M8_GNG_G4_mature_GLER3_final demand
   KLMA_10478_mature -> KLMA_10478_folding  (endoplasmic reticulum)

8768. KLMA 10548 OG M1 M9 ERAD2B
   KLMA_10548_OG_M1_M9_misf -> KLMA_10548_OG_M1_M9_misf_G1  (endoplasmic reticulum)

8769. KLMA 10548 OG M1 M9 GPImisfoldII
   KLMA_10548_OG_M1_M9_misf_G3 -> KLMA_10548_OG_M1_M9_misf_G4  (endoplasmic reticulum)

8770. KLMA_10548_OG_M1_M9_Survaliancecplx formation of misfoled protein_Yos9p_Hrd3p_Hrd1p_Usa1p_Der1p
   KLMA_10548_OG_M1_M9_misf_G4 -> KLMA_10548_OG_M1_M9_misf_G5  (endoplasmic reticulum)

8771. KLMA_10548_degradation_misfolding_c
   KLMA 10548 misfolding -> KLMA 10548 subunit  (cytoplasm)

8772. r_KLMA_10548_subunit_degradation
   1245 ATP + 1245 H2O + KLMA 10548 subunit -> 1245 H+ + 1245 ADP + 1245 phosphate + 46 L-glycine + 69 L-serine + 54 L-glutamate + 24 L-glutamine + 56 L-aspartate + 50 L-alanine + 33 L-asparagine + 33 L-arginine + 74 L-threonine + 8 L-cysteine + 26 L-tryptophan + 25 L-methionine + 102 L-leucine + 69 L-valine + 83 L-isoleucine + 33 L-lysine + 43 L-proline + 27 L-histidine + 58 L-phenylalanine + 46 L-tyrosine  (cytoplasm)

8773. KLMA 10548 OG M1 M9 cycle accumulation
   KLMA_10548_OG_M1_M9_misf -> KLMA_10548_OG_M1_M9_misf2  (endoplasmic reticulum)

8774. KLMA 10548 OG M1 M8 GLNG Golgi N linked glycosylation I sec Och1p complex
   3 GDP-alpha-D-mannose[Golgi] + KLMA 10548 OG M1 M8[Golgi] -> 3 GDP[Golgi] + KLMA 10548 OG M1 M8 GNG G1[Golgi]  (Golgi)